Nicotinate and nicotinamide metabolism in an organism or community that the file does not name
Subsystem of FNEB6-bin-1_model_KBase_model (celawson87/reverseEcology), a genome-scale metabolic model of an organism or community that the file does not name. It holds 10 reactions and 10 genes.
The model file names no subsystems; reactions are grouped by the subsystem or pathway that their identifiers have in BiGG, VMH, KEGG or MetaCyc, so a group may be only a fragment of its pathway.

- H2O + ATP + L-Glutamine + Deamido-NAD => NAD + PPi + AMP + L-Glutamate + 2 H+ in the cytosol_0. Deamido-NAD+:L-glutamine amido-ligase (AMP-forming) (EC 6.3.5.1), encoded by FNEB6-bin-1.genome.CDS.2687.
- Phosphate + N-Ribosylnicotinamide <=> H+ + Nicotinamide + Ribose 1-phosphate in the cytosol_0. N-Ribosylnicotinamide:orthophosphate ribosyltransferase (EC 2.4.2.1), encoded by FNEB6-bin-1.genome.CDS.2720.
- Phosphate + Nicotinate D-ribonucleoside <=> H+ + Niacin + Ribose 1-phosphate in the cytosol_0. Nicotinate D-ribonucleoside:orthophosphate ribosyltransferase (EC 2.4.2.1), encoded by FNEB6-bin-1.genome.CDS.2720.
- NAD + NADPH <=> NADH + NADP in the cytosol_0. NADPH:NAD+ oxidoreductase (B-specific) (EC 1.6.1.1, 1.6.1.2, 1.6.1.3), encoded by ((FNEB6-bin-1.genome.CDS.2205 or FNEB6-bin-1.genome.CDS.2206)) or ((FNEB6-bin-1.genome.CDS.2207)).
- ATP + N-Ribosylnicotinamide <=> ADP + H+ + Nicotinamide ribonucleotide in the cytosol_0. ATP:N-ribosylnicotinamide 5'-phosphotransferase (EC 2.7.1.22), encoded by FNEB6-bin-1.genome.CDS.2478.
- ATP + NAD <=> NADP + ADP + H+ in the cytosol_0. ATP:NAD+ 2'-phosphotransferase (EC 2.7.1.23), encoded by FNEB6-bin-1.genome.CDS.2801.
- O2 + L-Aspartate => H2O2 + H+ + Iminoaspartate in the cytosol_0. L aspartate oxygen oxidoreductase (EC 1.4.3.16), encoded by FNEB6-bin-1.genome.CDS.1624.
- Glycerone-phosphate + Iminoaspartate => 2 H2O + Phosphate + Quinolinate in the cytosol_0. glycerone phosphate iminosuccinate alkyltransferase cyclizing (EC 2.5.1.72), encoded by FNEB6-bin-1.genome.CDS.2928.
- H+ + PRPP + Quinolinate => CO2 + PPi + Nicotinate ribonucleotide in the cytosol_0. Nicotinate nucleotide pyrophosphate phosphoribosyltransferase carboxylating (EC 2.4.2.19), encoded by FNEB6-bin-1.genome.CDS.1623.
- ATP + NH3 + Deamido-NAD => NAD + PPi + AMP + 2 H+ in the cytosol_0. deamido NAD ammonia ligase AMP forming (EC 6.3.1.5, 6.3.5.1), encoded by FNEB6-bin-1.genome.CDS.2687.

Genes: FNEB6-bin-1.genome.CDS.2928, FNEB6-bin-1.genome.CDS.2687, FNEB6-bin-1.genome.CDS.1623, FNEB6-bin-1.genome.CDS.2720, FNEB6-bin-1.genome.CDS.2205, FNEB6-bin-1.genome.CDS.2206, FNEB6-bin-1.genome.CDS.2207, FNEB6-bin-1.genome.CDS.2478, FNEB6-bin-1.genome.CDS.2801, FNEB6-bin-1.genome.CDS.1624